Valine, leucine, and isoleucine metabolism in an organism or community that the file does not name
Subsystem of SRR9220470.asm1 (Gibbons-Lab/2021_microbiome_course_data), a genome-scale metabolic model of an organism or community that the file does not name. It holds 19 reactions and 15 genes.
The model file names no subsystems; reactions are grouped by the subsystem or pathway that their identifiers have in BiGG, VMH, KEGG or MetaCyc, so a group may be only a fragment of its pathway.

reaction | equation | compartment | EC | gene rule | PMID
ACOADH2: Acyl CoA dehydrogenase  isobutyryl CoA | 2 Isobutyryl-CoA + O2 => 2 2-Methylprop-2-enoyl-CoA + 2 H2O | cytosol | 1.3.99.2 | - | -
DHAD1: Dihydroxy-acid dehydratase (2,3-dihydroxy-3-methylbutanoate) | (R)-2,3-Dihydroxy-3-methylbutanoate => 3-Methyl-2-oxobutanoate + H2O | cytosol | 4.2.1.9 | k141_2_84 | -
IPPS: 2-isopropylmalate synthase | 3-Methyl-2-oxobutanoate + Acetyl-CoA + H2O => 3-Carboxy-3-hydroxy-4-methylpentanoate + CoA + H+ | cytosol | 2.3.3.13 | k141_15_176 | -
IPPMIb: 2-isopropylmalate hydratase | 2-Isopropylmaleate + H2O <=> 3-Carboxy-3-hydroxy-4-methylpentanoate | cytosol | 4.2.1.33 | k141_15_214 or k141_15_215 or (k141_15_214 and k141_15_215) | -
VALTA: Valine transaminase | 2-Oxoglutarate + L-Valine <=> 3-Methyl-2-oxobutanoate + L-Glutamate | cytosol | 2.6.1.42, 2.6.1.6 | k141_2_312 | -
VPAMTr: Valine-pyruvate aminotransferase | 3-Methyl-2-oxobutanoate + L-Alanine <=> Pyruvate + L-Valine | cytosol | 2.6.1.66 | k141_13_262 | -
ACHBS: 2-aceto-2-hydroxybutanoate synthase | 2-Oxobutanoate + H+ + Pyruvate => (S)-2-Aceto-2-hydroxybutanoate + CO2 | cytosol | 2.2.1.6 | k141_15_251 or k141_15_252 or (k141_15_251 and k141_15_252) | -
KARA2: Ketol-acid reductoisomerase (2-Acetolactate) | (S)-2-Aceto-2-hydroxybutanoate + H+ + NADPH <=> (R)-2,3-Dihydroxy-3-methylpentanoate + NADP+ | cytosol | 1.1.1.86 | k141_15_90 or k141_15_91 | -
DHAD2: Dihydroxy-acid dehydratase (2,3-dihydroxy-3-methylpentanoate) | (R)-2,3-Dihydroxy-3-methylpentanoate => (S)-3-Methyl-2-oxopentanoate + H2O | cytosol | 4.2.1.9 | k141_2_84 | -
ILETA: Isoleucine transaminase | 2-Oxoglutarate + L-Isoleucine <=> (S)-3-Methyl-2-oxopentanoate + L-Glutamate | cytosol | 2.6.1.42 | k141_2_312 | -
LEUTA: Leucine transaminase | 2-Oxoglutarate + L-Leucine <=> 4-Methyl-2-oxopentanoate + L-Glutamate | cytosol | 2.6.1.42, 2.6.1.6, 2.6.1.67 | k141_2_312 | -
ACLS: Acetolactate synthase | H+ + 2 Pyruvate => (S)-2-Acetolactate + CO2 | cytosol | 2.2.1.6 | k141_15_251 or k141_15_252 or (k141_15_251 and k141_15_252) | -
KARA1: Ketol-acid reductoisomerase (2,3-dihydroxy-3-methylbutanoate) | (R)-2,3-Dihydroxy-3-methylbutanoate + NADP+ <=> (S)-2-Acetolactate + H+ + NADPH | cytosol | 1.1.1.383, 1.1.1.86 | k141_15_90 or k141_15_91 | -
IBHH | 2 methylbutyraldehyde + NADH <=> H+ + Isobutanol + NAD+ | cytosol | - | k141_15_359 or k141_15_447 | -
IPMD: 3-isopropylmalate dehydrogenase | 3-Carboxy-2-hydroxy-4-methylpentanoate + NAD+ => 3-Carboxy-4-methyl-2-oxopentanoate + H+ + NADH | cytosol | 1.1.1.85 | k141_6_48 | -
OMCDC: 2-Oxo-4-methyl-3-carboxypentanoate decarboxylation | 3-Carboxy-4-methyl-2-oxopentanoate + H+ => 4-Methyl-2-oxopentanoate + CO2 | cytosol | 1.1.1.85 | k141_6_48 (can also be spontaneous) | -
IPPMIa: 3-isopropylmalate dehydratase | 3-Carboxy-2-hydroxy-4-methylpentanoate <=> 2-Isopropylmaleate + H2O | cytosol | 4.2.1.33 | k141_15_214 or k141_15_215 or (k141_15_214 and k141_15_215) | -
THRD_L: L-threonine deaminase | L-Threonine => 2-Oxobutanoate + Ammonium | cytosol | 4.3.1.19 | k141_15_251 or k141_15_252 or k141_2_209 or k141_8_4 | -
ilvg: Isoleucine biosynthesi step i | 2-Oxobutanoate + Hydroxy ethyl Thiamin diphosphate => (S)-2-Aceto-2-hydroxybutanoate + Thiamine diphosphate | cytosol | - | k141_15_252 or (k141_15_251 and k141_15_252) | -

Genes: k141_15_251, k141_15_252, k141_2_84, k141_15_359, k141_15_447, k141_2_312, k141_6_48, k141_15_214, k141_15_215, k141_15_176, k141_15_90, k141_15_91, k141_2_209, k141_8_4, k141_13_262